Cardiolipin Biosynthesis CL(12:0/15:1(9Z)/15:1(9Z)/30:0) (PW007079)

Organism: Saccharomyces cerevisiae S288C
Source: YMDB

Reactions of these enzymes among the pathway's metabolites
1. PA(12:0/15:1(9Z)) + Hydrogen Ion + Cytidine triphosphate => Pyrophosphate + CDP-DG(12:0/15:1(9Z)); enzyme: Phosphatidate cytidylyltransferase (CDS1), Phosphatidate cytidylyltransferase, mitochondrial (TAM41)
2. CDP-DG(12:0/15:1(9Z)) + Glycerol 3-phosphate => PGP(16:0/16:0) + Hydrogen Ion + Cytidine monophosphate; enzyme: CDP-diacylglycerol--glycerol-3-phosphate 3-phosphatidyltransferase (PGS1)
3. PGP(16:0/16:0) + water => phosphate + PG(16:0/16:0); enzyme: Phosphatidylglycerophosphatase GEP4, mitochondrial (GEP4)
4. PG(16:0/16:0) + CDP-DG(15:1(9Z)/30:0) => Cytidine monophosphate + Hydrogen Ion + CL(12:0/15:1(9Z)/15:1(9Z)/30:0); enzyme: Cardiolipin synthase (CRD1)
5. CL(12:0/15:1(9Z)/15:1(9Z)/30:0) => 1-MLCL(0:0/12:0/15:1(9Z)/15:1(9Z)); enzyme: Cld1p (N1P9W4)
6. 2-MLCL(12:0/15:1(9Z)/15:1(9Z)/0:0) => CL(12:0/15:1(9Z)/15:1(9Z)/30:0); enzyme: Taz1p (N1NWI7)

Proteins
Probable 1-acyl-sn-glycerol-3-phosphate acyltransferase (SLC1, YDL052C, P33333); Glycerol-3-phosphate O-acyltransferase 1 (GPT1, YBL011W, P32784); Glycerol-3-phosphate O-acyltransferase 2 (GPT2, YKR067W, P36148); Lysophospholipid acyltransferase (ALE1, YOR175C, Q08548); CDP-diacylglycerol--glycerol-3-phosphate 3-phosphatidyltransferase (PGS1, YCL004W, P25578); Phosphatidate cytidylyltransferase (CDS1, YBR029C, P38221); Cardiolipin synthase (CRD1, YDL142C, Q07560); Lipase 5 (TGL5, YOR081C, Q12043); Lipase 4 (TGL4, YKR089C, P36165); Phosphatidylglycerophosphatase GEP4, mitochondrial (GEP4, YHR100C, P38812); Taz1p (N1NWI7); Cld1p (N1P9W4); Mitochondrial distribution and morphology protein 35 (MDM35, YKL053C-A, O60200); Mitochondrial distribution and morphology protein 10 (MDM10, YAL010C, P18409); Maintenance of mitochondrial morphology protein 1 (MMM1, YLL006W, P41800); Mitochondrial distribution and morphology protein 34 (MDM34, YGL219C, P53083); Phosphatidate cytidylyltransferase, mitochondrial (TAM41, YGR046W, P53230); Protein UPS1, mitochondrial (UPS1, YLR193C, Q05776); Lysophosphatidic acid:oleoyl-CoA acyltransferase 1 (LOA1, YPR139C, Q06508); Mitochondrial distribution and morphology protein 12 (MDM12, YOL009C, Q92328)

Metabolites
Coenzyme A; Glycerol 3-phosphate; Pyrophosphate; LPA(16:0/0:0); Cytidine triphosphate; Palmityl-CoA; Dihydroxyacetone phosphate; Cytidine monophosphate; NADPH; NADP; hexadec-2-enoyl-CoA; palmitoyl-CoA; hydron; water; phosphate; PA(16:0/16:1(9Z)); CL(12:0/15:1(9Z)/15:1(9Z)/30:0); 1-MLCL(0:0/12:0/15:1(9Z)/15:1(9Z)); 2-MLCL(12:0/15:1(9Z)/15:1(9Z)/0:0); CDP-DG(12:0/15:1(9Z)); CDP-DG(15:1(9Z)/30:0); PA(12:0/15:1(9Z)); PGP(16:0/16:0); PG(16:0/16:0); Glycerone phosphate